Citrate cycle (TCA cycle) in Lacticaseibacillus rhamnosus
Subsystem of Lactobacillus rhamnosus strain Lr140 (Tjmoutinho/Lactobacillus), a genome-scale metabolic model of Lacticaseibacillus rhamnosus. It holds 3 reactions and 3 genes.
The model file names no subsystems; reactions are grouped by the subsystem or pathway that their identifiers have in BiGG, VMH, KEGG or MetaCyc, so a group may be only a fragment of its pathway.

- L-Malate <-> H2O + Fumarate in the cytosol. (S)-malate hydro-lyase (fumarate-forming) (EC 4.2.1.2), encoded by 47715__SBML_DOT\SBML_DOT__peg_._2372.
- Lipoamide + 3-Carboxy-1-hydroxypropyl-ThPP <-> TPP + S-Succinyldihydrolipoamide in the cytosol. 3-Carboxy-1-hydroxypropyl-ThPP:lipoamde (EC 1.2.4.2), encoded by 47715__SBML_DOT\SBML_DOT__peg_._2411 or 47715__SBML_DOT\SBML_DOT__peg_._2412.
- 2-Oxoglutarate + TPP + H+ -> CO2 + 3-Carboxy-1-hydroxypropyl-ThPP in the cytosol. 2-Oxoglutarate:Thiamin diphosphate 2-oxidoreductase(decarboxylating (EC 1.2.4.2), encoded by 47715__SBML_DOT\SBML_DOT__peg_._2411 or 47715__SBML_DOT\SBML_DOT__peg_._2412.

Genes: 47715__SBML_DOT\SBML_DOT__peg_._2411, 47715__SBML_DOT\SBML_DOT__peg_._2412, 47715__SBML_DOT\SBML_DOT__peg_._2372